Biosynthesis of unsaturated fatty acids in Anaplasma phagocytophilum (strain HZ)
Subsystem of Path2Models BMID000000140344, a genome-scale metabolic model of Anaplasma phagocytophilum (strain HZ). It holds 5 reactions and 5 genes.
The model assigns no subsystems; reactions are grouped by the KEGG pathway of their KEGG reaction, so a group may be only a fragment of its pathway. Arrows are two-way because the pipeline did not curate directions.

reaction | equation | compartment | EC | gene rule | PMID
MNXR1839_i: R07765 | H(+) + NADH(2-) + (2E)-Octadecenoyl-[acp] ⇌ Octadecanoyl-[acyl-carrier protein] + NAD(+) | intracellular | 1.3.1.93 | APH_0473 or APH_1048 | -
MNXR148_i: R07764 | H2O + (2E)-Octadecenoyl-[acp] ⇌ 3-Hydroxyoctadecanoyl-[acp] | intracellular | 4.2.1.134 | APH_1208 | -
MNXR192_i: R07763 | H(+) + 3-Oxostearoyl-[acp] + NADPH ⇌ 3-Hydroxyoctadecanoyl-[acp] + NADP(+) | intracellular | 1.1.1.100 | APH_0668 | -
MNXR60504_i: R07759 | H(+) + 3-oxooctadecanoyl-CoA(4-) + NADPH ⇌ 3-hydroxyoctadecanoyl-CoA(4-) + NADP(+) | intracellular | 1.1.1.-, 1.1.1.211, 1.1.1.330 | APH_0668 | -
MNXR36453_i: R07762 | CO(2) + 3-Oxostearoyl-[acp] + holo-[acyl-carrier protein] ⇌ carboxyacetyl-[acyl-carrier protein] + palmitoyl-[acyl-carrier protein] | intracellular | 2.3.1.179, 2.3.1.199, 2.3.1.41 | APH_0930 | -